uracil degradation I (reductive) in Pseudomonas putida KT2440
Subsystem of Generated from BioCyc Pathway/Genome Database (SystemsBioinformatics/pub-data), a genome-scale metabolic model of Pseudomonas putida KT2440. It holds 3 reactions and 5 genes.

1. 1.3.1.2-RXN (_1.3.1.2-RXN)
   uracil + NADPH + H+ -> 5,6-dihydrouracil + NADP+  (CCO-CYTOSOL)
   Genes: (PP_4037) or (PP_4038)
   Note: BIOCYC: 1.3.1.2-RXN

2. 5,6-Dihydrouracil amidohydrolase (DIHYDROPYRIMIDINASE-RXN), EC 3.5.2.2
   5,6-dihydrouracil + H2O -> 3-ureidopropanoate + H+  (CCO-CYTOSOL)
   Genes: PP_4036
   Note: BIOCYC: DIHYDROPYRIMIDINASE-RXN

3. N-Carbamoyl-beta-alanine amidohydrolase (BETA-UREIDOPROPIONASE-RXN), EC 3.5.1.6
   3-ureidopropanoate + H2O + 2 H+ -> ammonium + beta-alanine + CO2  (CCO-CYTOSOL)
   Genes: (PP_0614) or (PP_4034)
   Note: BIOCYC: BETA-UREIDOPROPIONASE-RXN

Genes: PP_4037, PP_4038, PP_4036, PP_0614, PP_4034